One subsystem of Path2Models BMID000000140342, a genome-scale metabolic model of Corynebacterium resistens (strain DSM 45100 / JCM 12819 / GTC 2026): 16 reactions and 29 genes.
The model assigns no subsystems; reactions are grouped by the KEGG pathway of their KEGG reaction, so a group may be only a fragment of its pathway. Arrows are two-way because the pipeline did not curate directions.

reaction | equation | compartment | EC | gene rule | PMID
isocitrate hydro-lyase (cis-aconitate-forming) | H2O + cis-aconitate(3-) <-> isocitrate(3-) | intracellular | 4.2.1.3 | CRES_1051 | -
isocitrate glyoxylate-lyase (succinate-forming) | isocitrate(3-) <-> succinate(2-) + glyoxylate | intracellular | 4.1.3.1 | CRES_1979 | -
acetyl-CoA:glyoxylate C-acetyltransferase (thioester-hydrolysing, carboxymethyl-forming) | H2O + acetyl-CoA(4-) + glyoxylate <-> H(+) + CoA + (S)-malate | intracellular | 2.3.3.9, 4.1.3.2 | CRES_1978 or MetaCyc_GIVW_2019_MONOMER | -
(S)-malate:NAD+ oxidoreductase | H(+) + NADH(2-) + oxaloacetate <-> NAD(+) + (S)-malate | intracellular | 1.1.1.299, 1.1.1.37, 1.1.1.38 | CRES_0628 or MetaCyc_GIVW_649_MONOMER | -
glycine synthase | glycine + (6S)-5,6,7,8-tetrahydrofolate + NAD(+) <-> NADH(2-) + CO(2) + NH4(+) + (6R)-5,10-methylenetetrahydrofolate | intracellular | 1.4.4.2, 1.8.1.4, 2.1.2.10 | CRES_0293 or CRES_0294 or MetaCyc_GIVW_307_MONOMER | -
5,10-Methylenetetrahydrofolate:glycine hydroxymethyltransferase | (6R)-5,10-methylenetetrahydrofolate + H2O + glycine <-> L-serine + (6S)-5,6,7,8-tetrahydrofolate | intracellular | 2.1.2.1 | CRES_1602 or CRES_0294 or MetaCyc_GIVW_1636_MONOMER | -
L-Serine:glyoxylate aminotransferase | L-serine + glyoxylate <-> glycine + 3-hydroxypyruvate | intracellular | 2.6.1.45 | CRES_1602 or MetaCyc_GIVW_1259_MONOMER | -
hydroxypyruvate aldose-ketose-isomerase | 3-hydroxypyruvate <-> 2-hydroxy-3-oxopropanoate | intracellular | 5.3.1.22 | MetaCyc_GIVW_1379_MONOMER | -
10-Formyltetrahydrofolate amidohydrolase | H2O + 10-formyltetrahydrofolate(2-) <-> H(+) + formate + (6S)-5,6,7,8-tetrahydrofolate | intracellular | 3.5.1.10 | - | -
L-Glutamate:ammonia ligase (ADP-forming) | H(+) + L-glutamine zwitterion + ADP + phosphate <-> NH4(+) + ATP + L-glutamate | intracellular | 6.3.1.2 | CRES_0722 or CRES_0739 or CRES_0853 or MetaCyc_GIVW_743_MONOMER or MetaCyc_GIVW_760_MONOMER | -
citrate hydro-lyase (cis-aconitate-forming) | H2O + cis-aconitate(3-) <-> citrate | intracellular | 4.2.1.3, 4.2.1.4 | CRES_1051 or MetaCyc_GIVW_1077_MONOMER | -
acetyl-CoA:oxaloacetate C-acetyltransferase (thioester-hydrolysing) | H2O + acetyl-CoA(4-) + oxaloacetate <-> H(+) + CoA + citrate | intracellular | 2.3.3.1, 2.3.3.3, 4.1.3.7 | CRES_0336 or CRES_1676 or MetaCyc_GIVW_348_MONOMER | -
Acetyl-CoA:acetyl-CoA C-acetyltransferase | CoA + acetoacetyl-CoA(4-) <-> 2 acetyl-CoA(4-) | intracellular | 2.3.1.16, 2.3.1.9 | CRES_0563 or CRES_0919 or CRES_1674 | -
Propanoyl-CoA:carbon-dioxide ligase (ADP-forming) | H(+) + (S)-methylmalonyl-CoA(5-) + ADP + phosphate <-> ATP + bicarbonate + propionyl-CoA(4-) | intracellular | 6.4.1.3 | CRES_1752 | -
hydrogen-peroxide:hydrogen-peroxide oxidoreductase | 2 H2O + dioxygen <-> 2 hydrogen peroxide | intracellular | 1.11.1.21, 1.11.1.6 | CRES_1634 or MetaCyc_GIVW_1670_MONOMER | -
(3R)-3-Hydroxybutanoyl-CoA hydro-lyase | H2O + crotonoyl-CoA(4-) <-> (R)-3-hydroxybutanoyl-CoA(4-) | intracellular | 1.1.1.36, 4.2.1.55 | MetaCyc_GIVW_102_MONOMER | -

Subsystem: Glyoxylate and dicarboxylate metabolism